Cardiolipin Biosynthesis CL(a-13:0/a-13:0/i-22:0/i-22:0) (SMP0043947, PW044851)

Organism: Homo sapiens
Category: Disease

Steps:
1. NADH + Dihydroxyacetone phosphate + Hydrogen Ion => NAD + Glycerol 3-phosphate; catalysed by Glycerol-3-phosphate dehydrogenase [NAD(+)], cytoplasmic (GPD1)
2. Anteisotridecanoyl-CoA + Glycerol 3-phosphate => Coenzyme A + LPA(a-13:0/0:0); catalysed by Glycerol-3-phosphate acyltransferase 1, mitochondrial (GPAM)
3. Anteisotridecanoyl-CoA + LPA(a-13:0/0:0) => Coenzyme A + PA(a-13:0/a-13:0); catalysed by 1-acyl-sn-glycerol-3-phosphate acyltransferase epsilon (AGPAT5)
4. Cytidine triphosphate + PA(a-13:0/a-13:0) => CDP-DG(a-13:0/a-13:0) + Pyrophosphate; catalysed by Phosphatidate cytidylyltransferase 2 (CDS2); EC 2.7.7.41
5. CDP-DG(a-13:0/a-13:0) + Glycerol 3-phosphate => Cytidine monophosphate + PGP(a-13:0/a-13:0); catalysed by CDP-diacylglycerol--glycerol-3-phosphate 3-phosphatidyltransferase, mitochondrial (PGS1); EC 2.7.8.5
6. Water + PGP(a-13:0/a-13:0) => Phosphate + PG(a-13:0/a-13:0); catalysed by Phosphatidylglycerophosphatase and protein-tyrosine phosphatase 1 (PTPMT1)
7. PG(a-13:0/a-13:0) + CDP-DG(i-22:0/i-22:0) => Cytidine monophosphate + CL(a-13:0/a-13:0/i-22:0/i-22:0); catalysed by Cardiolipin synthase (CRLS1)

Linked pathways:
Glycolysis via Dihydroxyacetone phosphate

Proteins:
Phosphatidate cytidylyltransferase 2 (CDS2, O95674); Cardiolipin synthase (CRLS1, Q9UJA2); CDP-diacylglycerol--glycerol-3-phosphate 3-phosphatidyltransferase, mitochondrial (PGS1, Q32NB8); Glycerol-3-phosphate acyltransferase 1, mitochondrial (GPAM, Q9HCL2); Glycerol-3-phosphate dehydrogenase [NAD(+)], cytoplasmic (GPD1, P21695); Phosphatidylglycerophosphatase and protein-tyrosine phosphatase 1 (PTPMT1, Q8WUK0); 1-acyl-sn-glycerol-3-phosphate acyltransferase epsilon (AGPAT5, Q9NUQ2)

Metabolites:
Anteisotridecanoyl-CoA; CDP-DG(a-13:0/a-13:0); CDP-DG(i-22:0/i-22:0); CL(a-13:0/a-13:0/i-22:0/i-22:0); Coenzyme A; Cytidine monophosphate; Cytidine triphosphate; Dihydroxyacetone phosphate; Glycerol 3-phosphate; Hydrogen Ion; LPA(a-13:0/0:0); NAD; NADH; PA(a-13:0/a-13:0); PG(a-13:0/a-13:0); PGP(a-13:0/a-13:0); Phosphate; Pyrophosphate; Water

Description:
Cardiolipin (CL) is an important component of the inner mitochondrial membrane where it constitutes about 20% of the total lipid composition. It is essential for the optimal function of numerous enzymes that are involved in mitochondrial energy metabolism. (Wikipedia) Cardiolipin biosynthesis occurs mainly in the mitochondria, but there also exists an alternative synthesis route for CDP-diacylglycerol that takes place in the endoplasmic reticulum. This second route may supplement this pathway. All membrane-localized enzymes are coloured dark green in the image. First, dihydroxyacetone phosphate (or glycerone phosphate) from glycolysis is used by the cytosolic enzyme glycerol-3-phosphate dehydrogenase [NAD(+)] to synthesize sn-glycerol 3-phosphate. Second, the mitochondrial outer membrane enzyme glycerol-3-phosphate acyltransferase esterifies an acyl-group to the sn-1 position of sn-glycerol 3-phosphate to form 1-acyl-sn-glycerol 3-phosphate (lysophosphatidic acid or LPA). Third, the enzyme 1-acyl-sn-glycerol-3-phosphate acyltransferase converts LPA into phosphatidic acid (PA or 1,2-diacyl-sn-glycerol 3-phosphate) by esterifying an acyl-group to the sn-2 position of the glycerol backbone. PA is then transferred to the inner mitochondrial membrane to continue cardiolipin synthesis. Fourth, magnesium-dependent phosphatidate cytidylyltransferase catalyzes the conversion of PA into CDP-diacylglycerol. Fifth, CDP-diacylglycerol--glycerol-3-phosphate 3-phosphatidyltransferase synthesizes phosphatidylglycerophosphate (PGP). Sixth, phosphatidylglycerophosphatase and protein-tyrosine phosphatase dephosphorylates PGP to form phosphatidylglycerol (PG). Last, cardiolipin synthase catalyzes the synthesis of cardiolipin by transferring a phosphatidyl group from a second CDP-diacylglycerol to PG. It requires a divalent metal cation cofactor. Newly synthesized cardiolipins undergo remodeling, a process carried out by the enzyme tafazzin. A mutated tafazzin gene disrupts this post-synthetic remodeling and causes Barth syndrome (BTHS), an X-linked human disease (PMID: 16973164). BTHS patients seem to lack acyl specificity and consequently, many potential cardiolipin species can exist (PMID: 16226238).

References:
PMID 16678169, PMID 21173190, PMID 22409430, PMID 18238778, PMID 16460752, PMID 24549054, PMID 7772607, PMID 14702039, PMID 17974005